Glutathione metabolism in Streptococcus pneumoniae GA17328
Subsystem of AGORA2 Streptococcus pneumoniae GA17328, a genome-scale metabolic model of Streptococcus pneumoniae GA17328, version 2.01. It holds 5 reactions and 3 genes.

- L-cysteinylglycine + H2O => L-cysteine + Glycine in the cytosol. Alanyl Aminopeptidase (Cys-Gly) (EC 3.4.11.1, 3.4.11.2, 3.4.11.23, 3.4.13.-, 3.4.13.18), encoded by SPAR49_RS09155 or SPAR49_RS04985.
- ATP + L-cysteine + L-glutamate => ADP + gamma-L-Glutamyl-L-cysteine + H+ + phosphate in the cytosol. Gamma-Glutamylcysteine Synthetase (EC 6.3.2.2), no gene assigned.
- ATP + gamma-L-Glutamyl-L-cysteine + Glycine => ADP + Reduced glutathione + H+ + phosphate in the cytosol. Glutathione Synthetase (EC 6.3.2.3), no gene assigned.
- 2 Reduced glutathione + NADP+ <=> Oxidized glutathione + H+ + NADPH in the cytosol. glutathione disulfide reductase (EC 1.8.1.7), encoded by SPAR49_RS07650.
- L-cysteinylglycine + L-glutamate => Reduced glutathione + H2O in the cytosol. Gamma-glutamyltransferase (EC 2.3.2.2), no gene assigned.